Reactions with no subsystem in Chlorobium chlorochromatii (strain CaD3) (part 4 of 4)
Subsystem of Path2Models BMID000000141417, a genome-scale metabolic model of Chlorobium chlorochromatii (strain CaD3). It holds 635 reactions and 368 genes.

480. MNXR24226_i
   H(+) + NH4(+) <=> NH4(+)  (intracellular)

481. MNXR62931_i, EC 1.4.3.19
   H(+) + 2-iminoacetate + H2O <=> NH4(+) + glyoxylate  (intracellular)

482. L-glutamate:ferredoxin oxidoreductase (deaminating) (MNXR61343_i), EC 1.4.7.1
   3 H(+) + NH4(+) + 2 reduced ferredoxin + 2-oxoglutarate <=> 2 oxidized ferredoxin + H2O + L-glutamate  (intracellular)
   Genes: MetaCyc_GHBW_194_MONOMER

483. plastocyanin:ferredoxin oxidoreductase (light-dependent) (MNXR61180_i), EC 1.97.1.12
   reduced ferredoxin + an oxidized plastocyanin <=> oxidized ferredoxin + hnu + a reduced plastocyanin  (intracellular)

484. MNXR26753_i, EC 1.10.3.9
   2 plastoquinol-9 + dioxygen <=> 2 plastoquinone-9 + 2 H2O + 4 hnu  (intracellular)

485. MNXR22015_i, EC 1.3.5.5
   plastoquinol-9 + 9,9',15-tri-cis-zeta-carotene <=> plastoquinone-9 + 15,9'-di-cis-phytofluene  (intracellular)
   Genes: MetaCyc_GHBW_1184_MONOMER

486. MNXR22014_i, EC 1.3.5.5
   plastoquinol-9 + 15,9'-di-cis-phytofluene <=> plastoquinone-9 + 15-cis-phytoene  (intracellular)
   Genes: MetaCyc_GHBW_1184_MONOMER

487. MNXR21412_i, EC 1.3.5.5
   2 plastoquinol-9 + 9,9',15-tri-cis-zeta-carotene <=> 2 plastoquinone-9 + 15-cis-phytoene  (intracellular)
   Genes: MetaCyc_GHBW_1184_MONOMER

488. Plastoquinol:oxidized-plastocyanin oxidoreductase (MNXR60778_i), EC 1.10.9.1, 1.10.99.1
   2 H(+) + plastoquinol-9 + 2 an oxidized plastocyanin <=> 4 H(+) + plastoquinone-9 + 2 a reduced plastocyanin  (intracellular)
   Genes: MetaCyc_GHBW_403_MONOMER

489. MNXR37110_i, EC 6.3.2.17
   ATP + an N10-formyl-tetrahydrofolate + L-glutamate <=> ADP + an N10-formyl-tetrahydrofolate + phosphate  (intracellular)
   Genes: MetaCyc_GHBW_467_MONOMER

490. MNXR37935_i, EC 6.3.2.17
   a 5,10-methylene-tetrahydrofolate + ATP + L-glutamate <=> a 5,10-methylene-tetrahydrofolate + ADP + phosphate  (intracellular)
   Genes: MetaCyc_GHBW_467_MONOMER

491. MNXR37108_i, EC 6.3.2.17
   a tetrahydrofolate-glutamate + ATP + L-glutamate <=> a tetrahydrofolate-glutamate + ADP + phosphate  (intracellular)
   Genes: MetaCyc_GHBW_467_MONOMER

492. MNXR55115_i, EC 3.5.1.6
   H(+) + H(+) + 3-ureido-isobutyrate + H2O <=> CO(2) + NH4(+) + (R)-3-aminoisobutyric acid zwitterion  (intracellular)
   Genes: MetaCyc_GHBW_952_MONOMER

493. MNXR24112_i, EC 1.2.4.1
   H(+) + pyruvate + a [pyruvate dehydrogenase E2 protein] N6-lipoyl-L-lysine <=> CO(2) + a [pyruvate dehydrogenase E2 protein] N6-S-acetyldihydrolipoyl-L-lysine  (intracellular)

494. MNXR62612_i
   Thiamine diphosphate + a [pyruvate dehydrogenase E2 protein] N6-S-acetyldihydrolipoyl-L-lysine <=> a [pyruvate dehydrogenase E2 protein] N6-lipoyl-L-lysine + 2-Hydroxyethyl-ThPP  (intracellular)

495. 2-Acetolactate pyruvate-lyase (carboxylating) (MNXR56370_i), EC 2.2.1.6
   pyruvate + 2-Hydroxyethyl-ThPP <=> H(+) + 2-acetyllactate + Thiamine diphosphate  (intracellular)
   Genes: Cag_1903 or Cag_1905

496. MNXR57101_i, EC 2.7.6.2
   H(+) + AMP + Thiamine diphosphate <=> ATP + thiamine(1+)  (intracellular)

497. MNXR5047_i, EC 3.1.3.2
   H2O + thiamine(1+) monophosphate(2-) <=> thiamine(1+) + phosphate  (intracellular)
   Genes: MetaCyc_GHBW_297_MONOMER

498. R03758 (MNXR731_i), EC 1.1.1.103
   2 H(+) + L-2-amino-3-oxobutanoate <=> ammonioacetone + CO(2)  (intracellular)

499. MNXR63796_i, EC 2.3.1.41
   H(+) + a dodecanoyl-[acp] + malonyl-CoA <=> CoA + CO(2) + a 3-oxo-myristoyl-[acp]  (intracellular)
   Genes: MetaCyc_GHBW_1675_MONOMER or MetaCyc_GHBW_1679_MONOMER

500. MNXR61508_i, EC 2.3.1.41
   CO(2) + a 3-oxoacyl-[acp] + holo-[acyl-carrier protein] <=> a malonyl-[acp] + acyl-[acyl-carrier protein]  (intracellular)
   Genes: MetaCyc_GHBW_1675_MONOMER or MetaCyc_GHBW_1679_MONOMER

501. MNXR37931_i
   a cis-Δ3-decenoyl-[acp] + a malonyl-[acp] <=> a 3-oxo-cis-Δ5-dodecenoyl-[acp] + CO(2) + holo-[acyl-carrier protein]  (intracellular)

502. MNXR47463_i, EC 2.3.1.41
   CO(2) + an acetoacetyl-[acp] + holo-[acyl-carrier protein] <=> acetyl-[acyl-carrier protein] + a malonyl-[acp]  (intracellular)

503. MNXR64018_i, EC 2.3.1.41
   a cis-delta19-C38:1-[acp] + a malonyl-[acp] <=> a cis-delta21-3-oxo-C40:1-[acp] + CO(2) + holo-[acyl-carrier protein]  (intracellular)

504. MNXR37790_i
   a 3-oxo-petroslinoyl-[acp] + CO(2) + holo-[acyl-carrier protein] <=> a Δ4-hexadecenoyl-[acp] + a malonyl-[acp]  (intracellular)

505. MNXR64033_i, EC 2.3.1.41
   a cis-delta7-C26:1-[acp] + a malonyl-[acp] <=> a cis-delta9-3-oxo-C28:1-[acp] + CO(2) + holo-[acyl-carrier protein]  (intracellular)

506. MNXR62017_i, EC 2.3.1.39
   H(+) + holo-[acyl-carrier protein] + malonyl-CoA <=> CoA + a malonyl-[acp]  (intracellular)
   Genes: MetaCyc_GHBW_1678_MONOMER

507. MNXR22800_i
   2 a biotinylated [BCCP monomer] <=> a biotinylated [BCCP dimer]  (intracellular)

508. MNXR63875_i, EC 6.4.1.2
   a biotinylated [BCCP dimer] + malonyl-CoA <=> a carboxylated-biotinylated [BCCP dimer] + acetyl-CoA(4-)  (intracellular)
   Genes: MetaCyc_GHBW_295_MONOMER or MetaCyc_GHBW_371_MONOMER or MetaCyc_GHBW_1136_MONOMER

509. MNXR62672_i, EC 2.3.1.176
   CoA + 3,24-dioxocholest-4-en-26-oyl-CoA <=> 3-oxochol-4-en-24-oyl-CoA + propanoyl-CoA  (intracellular)

510. RXN66-480
   phytenate: C20H37O2 + ATP + CoA <=> phytenoyl-CoA: C41H68N7O17P3S + AMP + diphosphate(3-)  (intracellular)
   Genes: MetaCyc_GHBW_1144_MONOMER

511. MNXR20176_i, EC 6.3.4.15
   a biotinylated [BCCP monomer] + diphosphate(3-) + AMP <=> a [biotin-carboxyl-carrier protein monomer] + ATP + biotin  (intracellular)
   Genes: MetaCyc_GHBW_79_MONOMER

512. RXN66-484
   pristanate + CoA + ATP <=> pristanoyl-CoA + diphosphate(3-) + AMP  (intracellular)

513. MNXR22341_i, EC 6.2.1.3
   diphosphate(3-) + AMP + 3-[(3aS,4S,7aS)-7a-methyl-1,5-dioxo-octahydro-1H-inden-4-yl]propanoyl-CoA <=> CoA + ATP + 9,17-dioxo-1,2,3,4,10,19-hexanorandrostan-5-oate  (intracellular)
   Genes: MetaCyc_GHBW_1144_MONOMER

514. CTP:N-acylneuraminate cytidylyltransferase (MNXR57146_i), EC 2.7.7.43
   diphosphate(3-) + CMP-N-acyl-beta-neuraminate <=> N-acylneuraminate + CTP(3-)  (intracellular)
   Genes: MetaCyc_GHBW_1141_MONOMER

515. MNXR63849_i, EC 2.7.7.43
   H(+) + diphosphate(3-) + CMP-N-acetyl-beta-neuraminate <=> CTP(3-) + N-acetylneuraminate  (intracellular)
   Genes: MetaCyc_GHBW_1141_MONOMER

516. MNXR9881_i, EC 3.6.1.5
   2 H2O + CTP(3-) <=> H(+) + 2 H(+) + CMP + 2 phosphate  (intracellular)

517. diphosphate phosphohydrolase (MNXR4373_i), EC 3.6.1.1
   H(+) + 2 phosphate <=> diphosphate(3-) + H2O  (intracellular)
   Genes: MetaCyc_GHBW_452_MONOMER or MetaCyc_GHBW_453_MONOMER or MetaCyc_GHBW_1097_MONOMER

518. GTP:GTP guanylyltransferase (MNXR8828_i), EC 2.7.7.65
   2 diphosphate(3-) + c-di-GMP(2-) <=> 2 GTP  (intracellular)
   Genes: MetaCyc_GHBW_929_MONOMER

519. MNXR24114_i, EC 2.7.7.63
   H(+) + an apo glycine-cleavage complex H protein + lipoate + ATP <=> diphosphate(3-) + AMP + a [glycine-cleavage complex H protein] N6-lipoyl-L-lysine  (intracellular)
   Genes: MetaCyc_GHBW_916_MONOMER

520. MNXR62752_i, EC 2.3.1.200
   a [lipoyl-carrier protein] N6-lipoyl-L-lysine + glycine cleavage system lipoyl carrier <=> a [glycine-cleavage complex H protein] N6-lipoyl-L-lysine + lipoylprotein  (intracellular)

521. MNXR62758_i, EC 2.7.7.63
   AMP + a [glycine-cleavage complex H protein] N6-lipoyl-L-lysine <=> an apo glycine-cleavage complex H protein + lipoyl-AMP(1-)  (intracellular)
   Genes: MetaCyc_GHBW_916_MONOMER

522. MNXR63595_i, EC 2.7.7.63
   AMP + a [lipoyl-carrier protein] N6-lipoyl-L-lysine <=> lipoyl-AMP(1-) + lipoylprotein  (intracellular)
   Genes: MetaCyc_GHBW_916_MONOMER

523. MNXR62751_i, EC 3.5.1.-
   H2O + a [lipoyl-carrier protein] N6-lipoyl-L-lysine <=> lipoate + lipoylprotein  (intracellular)

524. MNXR49456_i
   7,7',9,9'-tetra-cis-lycopene + an electron-transfer-related quinol <=> an electron-transfer-related quinone + 7,9,9'-tri-cis-neurosporene  (intracellular)
   Genes: MetaCyc_GHBW_1199_MONOMER or MetaCyc_GHBW_1608_MONOMER

525. MNXR49455_i
   9,9'-di-cis-zeta-carotene + an electron-transfer-related quinone <=> 7,9,9'-tri-cis-neurosporene + an electron-transfer-related quinol  (intracellular)
   Genes: MetaCyc_GHBW_1199_MONOMER or MetaCyc_GHBW_1608_MONOMER

526. MNXR49572_i, EC 1.3.5.6
   9,9'-di-cis-zeta-carotene + 2 an electron-transfer-related quinone <=> 7,7',9,9'-tetra-cis-lycopene + 2 an electron-transfer-related quinol  (intracellular)
   Genes: MetaCyc_GHBW_1199_MONOMER or MetaCyc_GHBW_1608_MONOMER

527. MNXR61914_i, EC 1.9.3.1
   2 H2O + 4 ferricytochrome c <=> 4 a reduced c-type cytochrome + dioxygen  (intracellular)
   Genes: MetaCyc_GHBW_1372_MONOMER

528. MNXR61915_i, EC 1.11.1.5
   2 H2O + 2 ferricytochrome c <=> 2 a reduced c-type cytochrome + hydrogen peroxide  (intracellular)
   Genes: MetaCyc_GHBW_1196_MONOMER

529. MNXR61920_i, EC 1.1.2.4
   2 H(+) + 2 a reduced c-type cytochrome + pyruvate <=> 2 ferricytochrome c + (R)-lactate  (intracellular)
   Genes: MetaCyc_GHBW_809_MONOMER or MetaCyc_GHBW_1172_MONOMER

530. MNXR22215_i
   2 Fe(2+) + 2 dioxygen <=> 2 Fe(3+) + 2 superoxide  (intracellular)

531. MNXR62621_i
   H(+) + Fe(2+) + hydrogen peroxide <=> Fe(3+) + H2O + hydroxyl  (intracellular)

532. MNXR62372_i
   H(+) + 8-oxo-dGTP <=> dGTP(3-) + hydroxyl  (intracellular)

533. MNXR62371_i
   H(+) + 8-oxo-GTP <=> GTP + hydroxyl  (intracellular)

534. superoxide:superoxide oxidoreductase (MNXR4893_i), EC 1.15.1.1
   2 H(+) + 2 superoxide <=> hydrogen peroxide + dioxygen  (intracellular)
   Genes: MetaCyc_GHBW_978_MONOMER

535. MNXR24306_i, EC 3.1.26.12
   a polycistronic tRNA precursor <=> a polycistronic tRNA precursor + a tRNA precursor with a 5' extension and a long 3' trailer  (intracellular)

536. citrate hydroxymutase (MNXR30608_i), EC 4.2.1.3
   isocitrate(3-) <=> citrate  (intracellular)
   Genes: Cag_1286

537. 3-isopropylmalate dehydratase (MNXR6217_i), EC 4.2.1.33
   (2S)-2-isopropylmalate(2-) <=> (2R,3S)-3-isopropylmalate(2-)  (intracellular)
   Genes: Cag_1900 or Cag_1899 or MetaCyc_GHBW_1914_MONOMER or MetaCyc_GHBW_1915_MONOMER

538. MNXR20082_i, EC 3.2.2.7
   H2O + adenosine <=> adenine + aldehydo-D-ribose  (intracellular)

539. MNXR24255_i
   beta-D-ribose <=> aldehydo-D-ribose  (intracellular)

540. MNXR6175_i, EC 3.2.2.3
   H2O + uridine <=> uracil + aldehydo-D-ribose  (intracellular)

541. MNXR5507_i, EC 3.2.2.-
   H2O + cytidine <=> aldehydo-D-ribose + cytosine  (intracellular)

542. MNXR21667_i, EC 2.4.2.1
   5'-chloro-5'-deoxyadenosine + phosphate <=> 5-chloro-5-deoxyribose 1-phosphate + adenine  (intracellular)
   Genes: MetaCyc_GHBW_1366_MONOMER

543. MNXR21687_i, EC 2.4.2.1
   5'-deoxy-5'-fluoroadenosine + phosphate <=> 5-fluoro-5-deoxy-D-ribose-1-phosphate + adenine  (intracellular)
   Genes: MetaCyc_GHBW_1366_MONOMER

544. MNXR62415_i, EC 3.2.1.52
   H2O + an N-acetyl-D-galactosalaminyl-[glycoprotein] <=> Polysaccharide + N-acetyl-beta-D-galactosamine  (intracellular)
   Genes: MetaCyc_GHBW_1672_MONOMER or MetaCyc_GHBW_1985_MONOMER

545. MNXR62645_i, EC 3.2.1.52
   H2O + beta-D-GlcpNAc-(1->4)-beta-D-GlcpNAc-(1->4)-beta-D-GlcpNAc <=> N-acetyl-D-glucosamine + N,N'-diacetylchitobiose  (intracellular)
   Genes: MetaCyc_GHBW_1672_MONOMER or MetaCyc_GHBW_1985_MONOMER

546. MNXR61699_i, EC 3.2.1.17
   H2O + peptidoglycan <=> N-acetyl-D-glucosamine + a peptidoglycan with cleaved N-acetyl-glucosamine  (intracellular)
   Genes: MetaCyc_GHBW_717_MONOMER

547. MNXR24194_i, EC 5.99.1.-
   a DNA segment <=> a DNA segment in reverse orientation  (intracellular)
   Genes: MetaCyc_GHBW_247_MONOMER

548. MNXR61712_i, EC 3.2.1.52
   an N-acetyl-β-D-hexosaminide + H2O <=> an N-acetyl-β-D-hexosamine + A  (intracellular)
   Genes: MetaCyc_GHBW_1672_MONOMER or MetaCyc_GHBW_1985_MONOMER

549. chloride:hydrogen-peroxide oxidoreductase (MNXR56638_i), EC 1.11.1.10, 1.11.1.-
   2 H2O + chloride salt <=> H(+) + hydrogen peroxide + A + Cl(-)  (intracellular)
   Genes: MetaCyc_GHBW_848_MONOMER or MetaCyc_GHBW_1643_MONOMER

550. trehalose 6-phosphate:phosphate b-D-glucosyltransferase (MNXR19474_i), EC 2.4.1.216
   beta-D-glucose 6-phosphate(2-) + beta-D-glucose 1-phosphate(2-) <=> alpha,alpha-trehalose 6-phosphate(2-) + phosphate  (intracellular)
   Genes: MetaCyc_GHBW_935_MONOMER

551. D-glycero-beta-D-manno-heptose-7-phosphate aldose-ketose-isomerase (MNXR19002_i), EC 5.3.1.28
   sedoheptulose 7-phosphate(2-) <=> D-glycero-D-manno-heptose 7-phosphate  (intracellular)
   Genes: MetaCyc_GHBW_137_MONOMER

552. MNXR19648_i, EC 3.1.21.2
   an AP(apurinic or apyrimidinic) site created by glycosylic bond cleavage <=> AP site removed from DNA  (intracellular)
   Genes: MetaCyc_GHBW_543_MONOMER

553. MNXR2316_i, EC 6.3.3.2
   (6R)-5,10-methenyltetrahydrofolate + ADP + phosphate <=> (6S)-5-formyltetrahydrofolate(2-) + ATP  (intracellular)
   Genes: MetaCyc_GHBW_909_MONOMER

554. MNXR22478_i, EC 3.2.1.1
   starch + H2O <=> a large-branched glucan  (intracellular)
   Genes: MetaCyc_GHBW_269_MONOMER or MetaCyc_GHBW_1394_MONOMER or MetaCyc_GHBW_1430_MONOMER or MetaCyc_GHBW_1997_MONOMER

555. MNXR22022_i, EC 3.1.1.1
   H2O + benzyl-6-hydroxy-2-cyclohexene-on-oyl <=> H(+) + benzyl alcohol + 6-hydroxy-2-cyclohexen-one-carboxylate  (intracellular)
   Genes: MetaCyc_GHBW_1707_MONOMER or MetaCyc_GHBW_1952_MONOMER

556. MNXR22021_i, EC 3.1.1.1
   H2O + salicyl-6-hydroxy-2-cyclohexene-on-oyl <=> H(+) + salicyl alcohol + 6-hydroxy-2-cyclohexen-one-carboxylate  (intracellular)
   Genes: MetaCyc_GHBW_1707_MONOMER or MetaCyc_GHBW_1952_MONOMER

557. MNXR61929_i, EC 4.1.99.3
   cyclobutadipyrimidine <=> DNA-Adjacent-Pyrimidines  (intracellular)
   Genes: MetaCyc_GHBW_886_MONOMER

558. MNXR24206_i, EC 2.7.7.-
   an insertion sequence element IS30 <=> an insertion sequence IS30 with integrated transposon  (intracellular)
   Genes: MetaCyc_GHBW_88_MONOMER or MetaCyc_GHBW_210_MONOMER or MetaCyc_GHBW_612_MONOMER or MetaCyc_GHBW_675_MONOMER or MetaCyc_GHBW_698_MONOMER or MetaCyc_GHBW_723_MONOMER or MetaCyc_GHBW_761_MONOMER or MetaCyc_GHBW_776_MONOMER or MetaCyc_GHBW_798_MONOMER or MetaCyc_GHBW_819_MONOMER or MetaCyc_GHBW_842_MONOMER or MetaCyc_GHBW_1070_MONOMER or MetaCyc_GHBW_1519_MONOMER or MetaCyc_GHBW_1598_MONOMER or MetaCyc_GHBW_1931_MONOMER or MetaCyc_GHBW_1994_MONOMER

559. MNXR63859_i, EC 3.1.11.5
   double-stranded DNA <=> a 5'-phosphooligonucleotide  (intracellular)
   Genes: MetaCyc_GHBW_775_MONOMER or MetaCyc_GHBW_779_MONOMER or MetaCyc_GHBW_780_MONOMER or MetaCyc_GHBW_857_MONOMER

560. MNXR62026_i, EC 2.1.2.9
   (6S)-5,6,7,8-tetrahydrofolate + N-formylmethionyl-tRNA(fMet) <=> 10-formyltetrahydrofolate(2-) + L-methionyl-tRNA(fMet)  (intracellular)
   Genes: MetaCyc_GHBW_498_MONOMER

561. beta-Lactamhydrolase (MNXR37040_i), EC 3.5.2.6
   beta-lactam + H2O <=> a substituted β-amino acid  (intracellular)
   Genes: MetaCyc_GHBW_283_MONOMER or MetaCyc_GHBW_1951_MONOMER

562. D-arabinose-5-phosphate aldose-ketose-isomerase (MNXR300_i), EC 5.3.1.13
   D-arabinose 5-phosphate <=> D-ribulose 5-phosphate(2-)  (intracellular)
   Genes: MetaCyc_GHBW_478_MONOMER

563. ATP:protein phosphotransferase (MNXR59119_i), EC 2.7.1.13, 2.7.11.1, 2.7.11.10, 2.7.11.11, 2.7.11.12, 2.7.11.13, 2.7.11.17, 2.7.11.21, 2.7.11.22, 2.7.11.24, 2.7.11.25, 2.7.11.30, 2.7.11.8, 2.7.11.9, 2.7.12.1, 2.7.12.2
   ATP + protein polypeptide chain <=> a phosphoprotein + ADP  (intracellular)
   Genes: MetaCyc_GHBW_626_MONOMER or MetaCyc_GHBW_1378_MONOMER or MetaCyc_GHBW_1779_MONOMER

564. RXN-14026
   CMP + H2O <=> cytidine + phosphate  (intracellular)
   Genes: MetaCyc_GHBW_1940_MONOMER

565. MNXR22368_i, EC 5.3.3.1
   3-oxo-24-ethyl-cholest-5-ene <=> 3-oxo-24-ethyl-cholest-4-ene  (intracellular)

566. MNXR62102_i, EC 2.5.1.17
   ATP + cob(I)yrinate a,c-diamide <=> adenosylcob(III)yrinate a,c-diamide + triphosphate(4-)  (intracellular)
   Genes: MetaCyc_GHBW_766_MONOMER

567. MNXR22310_i, EC 5.3.3.1
   cholest-4-en-3-one <=> cholest-5-en-3-one  (intracellular)

568. MNXR56429_i, EC 3.1.3.3
   H(+) + serine zwitterion + phosphate <=> H(+) + O-phosphonatooxyserine(2-) + H2O  (intracellular)
   Genes: MetaCyc_GHBW_418_MONOMER

569. MNXR20666_i, EC 3.1.3.48
   H2O + a protein-L-tyrosine phosphate <=> a [protein]-L-tyrosine + phosphate  (intracellular)
   Genes: MetaCyc_GHBW_416_MONOMER

570. MNXR24324_i, EC 3.1.13.1
   AMP + RNase II substrate with no poly-A tail <=> RNase II poly-A substrate mRNA  (intracellular)
   Genes: MetaCyc_GHBW_765_MONOMER

571. MNXR62919_i, EC 3.1.3.27
   H2O + phosphatidylglycerophosphate (1-octadecenoyl(9Z), 2-palmitoyl) <=> phosphate + 1-18:1-2-16:0-phosphatidylglycerol  (intracellular)

572. MNXR24028_i, EC 1.20.4.1
   H2O + arsenite(1-) + an oxidized glutaredoxin <=> a reduced glutaredoxin + arsenate(2-)  (intracellular)
   Genes: MetaCyc_GHBW_406_MONOMER

573. MNXR37677_i, EC 2.4.2.1
   purine ribonucleoside + arsenate(2-) <=> ribose-1-arsenate + purine nucleobase  (intracellular)
   Genes: MetaCyc_GHBW_1366_MONOMER

574. RXN-14029
   a purine 2'-deoxyribonucleoside: + phosphate <=> purine nucleobase + 2-deoxy-alpha-D-ribose 1-phosphate(2-)  (intracellular)
   Genes: MetaCyc_GHBW_1366_MONOMER

575. MNXR37237_i, EC 2.4.2.1
   purine ribonucleoside + phosphate <=> alpha-D-ribose 1-phosphate(2-) + purine nucleobase  (intracellular)
   Genes: MetaCyc_GHBW_1366_MONOMER

576. MNXR9339_i, EC 3.1.3.73
   H2O + adenosylcobalamin 5'-phosphate <=> adenosylcobalamin + phosphate  (intracellular)

577. MNXR11325_i, EC 2.7.8.26
   H(+) + GMP(3-) + adenosylcobalamin 5'-phosphate <=> adenosylcobinamide-GDP + alpha-ribazole 5'-phosphate(2-)  (intracellular)
   Genes: MetaCyc_GHBW_1064_MONOMER

578. MNXR48354_i, EC 5.4.99.12
   a tRNA pseudouridine38-40 <=> a tRNA uridine38-40  (intracellular)
   Genes: MetaCyc_GHBW_1393_MONOMER

579. MNXR20621_i, EC 1.11.1.7
   2 H2O + 2 a phenoxyl radical of a phenolic donor <=> a phenolic donor + hydrogen peroxide  (intracellular)
   Genes: MetaCyc_GHBW_715_MONOMER

580. MNXR49662_i, EC 3.2.1.4
   cellodextrin <=> cellulose + H2O  (intracellular)
   Genes: MetaCyc_GHBW_343_MONOMER

581. MNXR61899_i, EC 2.4.1.12
   cellulose + UDP <=> cellulose + UDP-D-glucose(2-)  (intracellular)
   Genes: MetaCyc_GHBW_344_MONOMER

582. MNXR49336_i, EC 5.2.1.8
   peptidylproline (ω = 180) <=> peptidylproline (ω = 0)  (intracellular)
   Genes: MetaCyc_GHBW_29_MONOMER or MetaCyc_GHBW_252_MONOMER or MetaCyc_GHBW_1220_MONOMER or MetaCyc_GHBW_1364_MONOMER

583. MNXR55552_i, EC 2.7.6.5
   H(+) + guanosine 3',5'-bis(diphosphate) + AMP <=> ATP + GDP(2-)  (intracellular)
   Genes: MetaCyc_GHBW_1790_MONOMER

584. MNXR63988_i, EC 1.17.4.-
   H2O + dGDP + an oxidized NrdH glutaredoxin-like protein <=> GDP(2-) + a reduced NrdH glutaredoxin-like protein  (intracellular)

585. MNXR63987_i, EC 1.17.4.-
   H2O + dADP + an oxidized NrdH glutaredoxin-like protein <=> ADP + a reduced NrdH glutaredoxin-like protein  (intracellular)

586. MNXR62119_i, EC 1.17.4.-
   CDP + an oxidized NrdH glutaredoxin-like protein <=> H2O + dCDP + a reduced NrdH glutaredoxin-like protein  (intracellular)

587. MNXR63986_i, EC 1.17.4.-
   UDP + a reduced NrdH glutaredoxin-like protein <=> H2O + dUDP + an oxidized NrdH glutaredoxin-like protein  (intracellular)

588. MNXR61585_i, EC 2.4.1.57
   H(+) + 1-phosphatidyl-myo-inositol 2-mannose + GDP(2-) <=> a 1-phosphatidyl-1D-myo-inositol + GDP-alpha-D-mannose  (intracellular)
   Genes: MetaCyc_GHBW_1308_MONOMER

589. MNXR61591_i, EC 2.4.1.83
   H(+) + a dolichyl phosphate + GDP-alpha-D-mannose <=> GDP(2-) + a dolichyl β-D-mannosyl phosphate  (intracellular)
   Genes: MetaCyc_GHBW_349_MONOMER or MetaCyc_GHBW_520_MONOMER or MetaCyc_GHBW_620_MONOMER

590. MNXR19655_i, EC 3.1.22.4
   DNA combined with exogenous DNA to form a recombinational junction <=> resolution of recombinational junction formation of two intact strands  (intracellular)
   Genes: MetaCyc_GHBW_15_MONOMER or MetaCyc_GHBW_171_MONOMER or MetaCyc_GHBW_1782_MONOMER

591. MNXR62032_i, EC 5.1.99.1
   (S)-methylmalonyl-CoA <=> (R)-methylmalonyl-CoA  (intracellular)
   Genes: MetaCyc_GHBW_1135_MONOMER

592. MNXR62226_i, EC 4.1.2.25
   glycolaldehyde + 2-amino-6-(hydroxymethyl)-7,8-dihydropteridin-4-ol <=> 7,8-dihydromonapterin  (intracellular)
   Genes: MetaCyc_GHBW_239_MONOMER

593. RXN-14006
   S-methyl-5-thio-D-ribulose 1-phosphate(2-) <=> 1-methylthio-xylulose 5-phosphate: C6H11O7PS  (intracellular)

594. MNXR37688_i, EC 6.2.1.26
   ADP + phosphate + 4-(2'-carboxyphenyl)-4-oxobutyryl-CoA <=> CoA + 2-succinatobenzoate + ATP  (intracellular)
   Genes: MetaCyc_GHBW_993_MONOMER or MetaCyc_GHBW_1688_MONOMER

595. MNXR20037_i, EC 5.3.3.14
   a cis-Δ3-decenoyl-[acp] <=> a trans-Δ2-decenoyl-[acp]  (intracellular)

596. MNXR20038_i, EC 5.3.4.1
   a protein with correct disulfide bonds <=> a protein with incorrect disulfide bonds  (intracellular)
   Genes: MetaCyc_GHBW_1159_MONOMER

597. MNXR21182_i
   4 H2O + 2 a peptidoglycan dimer (mycobacteria) <=> H(+) + a peptidoglycan with D,D cross-links (mycobacteria) + 4 D-alanine zwitterion + ω, mono-trans,octa-cis-decaprenyl diphosphate  (intracellular)
   Genes: MetaCyc_GHBW_605_MONOMER

598. MNXR21372_i, EC 2.4.1.-
   H(+) + ω, mono-trans,octa-cis-decaprenyl diphosphate + a peptidoglycan dimer (mycobacteria) <=> 2 N-acetylglucosamine--N-acetylmuramyl-(pentapeptide) pyrophosphoryl-decaprenol  (intracellular)
   Genes: MetaCyc_GHBW_605_MONOMER

599. MNXR62270_i, EC 2.4.1.227
   H(+) + N-acetylglucosamine--N-acetylmuramyl-(pentapeptide) pyrophosphoryl-decaprenol + UDP <=> N-acetylmuramoyl-pentapeptide-diphospho-decaprenol + UDP-N-acetyl-alpha-D-glucosamine(2-)  (intracellular)
   Genes: MetaCyc_GHBW_56_MONOMER

600. MNXR62269_i, EC 2.7.8.-
   UDP-N-acetylmuramoyl-L-alanyl-D-glutamyl-6-carboxy-L-lysyl-D-alanyl-D-alanine + trans,octacis-decaprenyl phosphate <=> N-acetylmuramoyl-pentapeptide-diphospho-decaprenol + UMP(2-)  (intracellular)
   Genes: MetaCyc_GHBW_53_MONOMER

601. RXN-14025
   UMP(2-) + H2O <=> uridine + phosphate  (intracellular)
   Genes: MetaCyc_GHBW_1940_MONOMER

602. MNXR37391_i, EC 2.7.8.13
   ditrans,octacis-undecaprenyl phosphate + UDP-N-acetylmuramoyl-L-alanyl-γ-D-glutamyl-L-lysyl-D-alanine <=> N-acetylmuramoyl-L-alanyl-γ-D-glutamyl-L-lysyl- D-alanyl-diphosphoundecaprenol + UMP(2-)  (intracellular)
   Genes: MetaCyc_GHBW_53_MONOMER or MetaCyc_GHBW_664_MONOMER

603. MNXR62354_i, EC 2.4.1.227
   H(+) + N-acetylmuramoyl-L-alanyl-D-glutamyl-L-lysyl-D-alanine-diphosphoundecaprenyl-N-acetylglucosamine + UDP <=> N-acetylmuramoyl-L-alanyl-γ-D-glutamyl-L-lysyl- D-alanyl-diphosphoundecaprenol + UDP-N-acetyl-alpha-D-glucosamine(2-)  (intracellular)
   Genes: MetaCyc_GHBW_56_MONOMER

604. MNXR36198_i, EC 2.7.8.13
   UDP-N-acetylmuramoyl-L-alanyl-gamma-D-glutamyl-L-lysyl-D-alanyl-D-alanine(3-) + ditrans,octacis-undecaprenyl phosphate <=> undecaprenyldiphosphonato-N-acetylmuramoyl-L-alanyl-D-gamma-glutamyl-L-lysyl-D-alanyl-D-alanine + UMP(2-)  (intracellular)
   Genes: MetaCyc_GHBW_53_MONOMER or MetaCyc_GHBW_664_MONOMER

605. MNXR21181_i
   4 H2O + 2 a peptidoglycan dimer (mycobacteria) <=> H(+) + a peptidoglycan with L,D cross-links (mycobacteria) + 4 D-alanine zwitterion + ω, mono-trans,octa-cis-decaprenyl diphosphate  (intracellular)

606. MNXR62358_i, EC 3.4.16.4
   H(+) + a peptidoglycan with D,D cross-link (E. faecium) + 4 D-alanine zwitterion + Undecaprenyl diphosphate <=> 2 a peptidoglycan dimer (E. faeciums) + 3 H2O  (intracellular)
   Genes: MetaCyc_GHBW_1088_MONOMER

607. MNXR62357_i, EC 2.4.1.129
   H(+) + a peptidoglycan dimer (E. faeciums) + Undecaprenyl diphosphate <=> 2 N-acetylmuramoyl-L-alanyl-D-isoglutaminyl-N-(β-D-asparaginyl)-L-lysyl-D-alanyl-D-alanine-diphosphoundecaprenyl-N-acetylglucosamine  (intracellular)
   Genes: MetaCyc_GHBW_50_MONOMER or MetaCyc_GHBW_605_MONOMER or MetaCyc_GHBW_1173_MONOMER

608. MNXR62348_i, EC 3.4.16.4
   a peptidoglycan dimer (meso-diaminopimelate containing) + 2 H2O <=> a peptidoglycan with D,D cross-links (meso-diaminopimelate containing) + 2 D-alanine zwitterion + Undecaprenyl diphosphate  (intracellular)
   Genes: MetaCyc_GHBW_1088_MONOMER

609. MNXR62278_i, EC 3.4.16.4
   H(+) + a peptidoglycan with D,D cross-link (S. aureus) + 4 D-alanine zwitterion + Undecaprenyl diphosphate <=> 2 a peptidoglycan dimer (S. aureus) + 3 H2O  (intracellular)
   Genes: MetaCyc_GHBW_1088_MONOMER

610. MNXR62347_i, EC 2.4.1.129
   H(+) + a peptidoglycan dimer (S. aureus) + Undecaprenyl diphosphate <=> 2 undecaprenyldiphospho-N-acetyl-(N-acetylglucosaminyl)muramoyl-L-alanyl-D-isoglutaminyl-(glycyl)5-L-lysyl-D-alanyl-D-alanine  (intracellular)
   Genes: MetaCyc_GHBW_50_MONOMER or MetaCyc_GHBW_605_MONOMER or MetaCyc_GHBW_1173_MONOMER

611. MNXR19851_i, EC 3.4.16.4
   D-alanine zwitterion + a N-acetylglucosamine--N-acetylmuramyl-(tetrapeptide) pyrophosphoryl-undecaprenol <=> a lipid II + H2O  (intracellular)
   Genes: MetaCyc_GHBW_1088_MONOMER

612. MNXR19855_i, EC 3.4.17.13
   D-alanine zwitterion + N-Acetyl-D-glucosaminyl-N-acetylmuramoyl-L-Ala-D-glutamyl-6-carboxy-L-lysine <=> N-Acetyl-D-glucosaminyl-N-acetylmuramoyl-L-Ala-D-glutamyl-6-carboxy-L-lysyl-D-alanine + H2O  (intracellular)
   Genes: MetaCyc_GHBW_2030_MONOMER

613. MNXR26737_i, EC 3.4.17.13
   H2O + L-alanyl-gamma-D-glutamyl-meso-diaminopimelate-D-alanine <=> L-alanyl-gamma-D-glutamyl-meso-diaminopimelate + D-alanine zwitterion  (intracellular)
   Genes: MetaCyc_GHBW_2030_MONOMER

614. MNXR61525_i, EC 2.4.1.129
   undecaprenyldiphosphonato-N-acetyl-(N-acetylglucosaminyl)muramoyl-L-alanyl-gamma-D-glutamyl-L-lysyl-D-alanyl-D-alanine + peptidoglycan <=> peptidoglycan + Undecaprenyl diphosphate  (intracellular)
   Genes: MetaCyc_GHBW_50_MONOMER or MetaCyc_GHBW_605_MONOMER or MetaCyc_GHBW_1173_MONOMER

615. MNXR63920_i, EC 2.4.1.129
   H(+) + a peptidoglycan dimer (meso-diaminopimelate containing) + Undecaprenyl diphosphate <=> 2 N-acetylmuramoyl-L-alanyl-D-glutamyl-meso-2,6-diaminopimelyl-D-alanyl-D-alanine-diphosphoundecaprenyl-N-acetylglucosamine  (intracellular)
   Genes: MetaCyc_GHBW_153_MONOMER or MetaCyc_GHBW_50_MONOMER or MetaCyc_GHBW_605_MONOMER or MetaCyc_GHBW_1173_MONOMER

616. MNXR62355_i, EC 2.4.1.129
   H(+) + a peptidoglycan dimer (tetrapeptide) + Undecaprenyl diphosphate <=> 2 N-acetylmuramoyl-L-alanyl-D-isoglutaminyl-N-(β-D-asparaginyl)-L-lysyl-D-alanine-diphosphoundecaprenyl-N-acetylglucosamine  (intracellular)
   Genes: MetaCyc_GHBW_50_MONOMER or MetaCyc_GHBW_605_MONOMER or MetaCyc_GHBW_1173_MONOMER

617. MNXR24228_i, EC 3.5.1.28
   GlcNAc-1,6-anhMurNAc-L-Ala-γ-D-Glu-DAP-D-Ala + H2O <=> N-acetyl-β-D-glucosamine(anhydrous)-N-acetylmuramate + L-alanyl-gamma-D-glutamyl-meso-diaminopimelate-D-alanine  (intracellular)
   Genes: MetaCyc_GHBW_78_MONOMER

618. MNXR63890_i, EC 3.2.1.52
   N-acetyl-beta-D-glucosamine + 1,6-anhydro-N-acetyl-beta-muramate <=> N-acetyl-β-D-glucosamine(anhydrous)-N-acetylmuramate + H2O  (intracellular)
   Genes: MetaCyc_GHBW_1672_MONOMER or MetaCyc_GHBW_1985_MONOMER

619. MNXR8754_i, EC 5.1.3.3, 5.1.3.-
   beta-D-galactose <=> alpha-D-galactose  (intracellular)

620. MNXR20373_i, EC 2.7.1.6
   H(+) + alpha-D-galactose 1-phosphate(2-) + ADP <=> ATP + alpha-D-galactose  (intracellular)

621. MNXR61873_i, EC 3.1.1.29
   H2O + N-substituted aminoacyl-tRNA <=> an N-substituted amino acid + polynucleotide  (intracellular)
   Genes: MetaCyc_GHBW_1096_MONOMER

622. MNXR62606_i, EC 3.1.1.29
   H2O + Asn-tRNA(Asn) <=> 2 H(+) + L-asparagine zwitterion + tRNA(Asn)  (intracellular)
   Genes: MetaCyc_GHBW_1096_MONOMER

623. MNXR26369_i, EC 6.3.2.10
   H(+) + UDP-N-acetylmuramoyl-L-alanyl-gamma-D-glutamyl-L-lysyl-D-alanyl-D-alanine(3-) + ADP + phosphate <=> ATP + D-alanyl-D-alanine + UDP-N-acetylmuramoyl-L-alanyl-D-gamma-glutamyl-L-lysine(3-)  (intracellular)
   Genes: MetaCyc_GHBW_52_MONOMER

624. MNXR61838_i, EC 5.99.1.3
   ATP + double-stranded DNA <=> a negatively supercoiled DNA + ADP + phosphate  (intracellular)
   Genes: MetaCyc_GHBW_90_MONOMER or MetaCyc_GHBW_30_MONOMER

625. MNXR20040_i, EC 5.99.1.2
   a negatively supercoiled DNA <=> a relaxed DNA  (intracellular)
   Genes: MetaCyc_GHBW_77_MONOMER

626. MNXR63856_i
   sn-glycerol 1-phosphate(2-) + a diacylglycerol prolipoprotein <=> a prolipoprotein + sn-glycerol 3-phosphate(2-)  (intracellular)
   Genes: MetaCyc_GHBW_805_MONOMER

627. MNXR61799_i, EC 3.4.23.36
   a prolipoprotein + H2O <=> a cleaved lipoprotein signal peptide + lipoprotein  (intracellular)
   Genes: MetaCyc_GHBW_1361_MONOMER

628. RXN-13805
   hexadecanedioyl-CoA: C37H60N7O19P3S + sn-glycerol 3-phosphate(2-) <=> CoA + 1-C16:0-DCA-2-LPA: C19H35O9P  (intracellular)
   Genes: MetaCyc_GHBW_1680_MONOMER

629. MNXR63873_i, EC 2.7.7.-
   single-stranded DNA <=> a short RNA Segment  (intracellular)
   Genes: MetaCyc_GHBW_563_MONOMER

630. MNXR63871_i
   ADP + single-stranded DNA + phosphate <=> a supercoiled duplex DNA + ATP  (intracellular)
   Genes: MetaCyc_GHBW_332_MONOMER or MetaCyc_GHBW_386_MONOMER

631. BIOMASS_REACTION
   glycine + L-tyrosine zwitterion + L-aspartate(1-) + L-lysinium(1+) + L-threonine zwitterion + L-isoleucine zwitterion + L-leucine zwitterion + L-valine zwitterion + L-argininium(1+) + L-asparagine zwitterion + glutamate(1-) + L-glutamine zwitterion + L-proline + L-histidine zwitterion + L-alanine zwitterion + L-serine + L-cysteine zwitterion + L-methionine zwitterion + L-phenylalanine + L-tryptophan zwitterion + AMP + GMP(3-) + CMP + UMP(2-) + dAMP + dGMP(2-) + dCMP(2-) + dTMP + glycogen + ATP => ADP + phosphate + biomass  (biomass)

632. MNXR20651_i, EC 2.7.4.1
   ATP + long chain polyphosphate <=> long chain polyphosphate + ADP  (intracellular)
   Genes: MetaCyc_GHBW_440_MONOMER or MetaCyc_GHBW_910_MONOMER

633. MNXR20341_i, EC 3.6.1.11
   H2O + long chain polyphosphate <=> long chain polyphosphate + phosphate  (intracellular)
   Genes: MetaCyc_GHBW_432_MONOMER or MetaCyc_GHBW_2033_MONOMER

634. MNXR22557_i
   pyruvate + hydroxylamine <=> H2O + pyruvate oxime  (intracellular)

635. MNXR63593_i, EC 1.11.1.7
   hydrogen peroxide + 2 Betanidin <=> betanidin quinone + 2 H2O + Betanidin  (intracellular)
   Genes: MetaCyc_GHBW_715_MONOMER